Vitamin B2 metabolism in Escherichia coli P0305260 6
Subsystem of AGORA2 Escherichia coli P0305260 6, a genome-scale metabolic model of Escherichia coli P0305260 6, version 2.01. It holds 14 reactions and 13 genes.

1. 3,4-Dihydroxy-2-butanone-4-phosphate synthase (DB4PS), EC 4.1.99.12
   D-ribulose 5-phosphate(2-) → 3,4-dihydroxy-2-butanone 4-phosphate + Formate + proton  (cytosol)
   Genes: 1116080.3.3179_6.peg

2. riboflavin synthase (RBFSa), EC 2.5.1.9
   4-(1-D-Ribitylamino)-5-aminouracil + 3,4-dihydroxy-2-butanone 4-phosphate → 6,7-Dimethyl-8-(1-D-ribityl)lumazine + 2 Water + hydrogenphosphate  (cytosol)
   Genes: 1116080.3.468_8.peg

3. riboflavin synthase (RBFSb), EC 2.5.1.9
   2 6,7-Dimethyl-8-(1-D-ribityl)lumazine → 4-(1-D-Ribitylamino)-5-aminouracil + Riboflavin  (cytosol)
   Genes: 1116080.3.1717_10.peg

4. Riboflavin Kinase (RBFK), EC 2.7.1.26
   ATP + Riboflavin → ADP + FMN + proton  (cytosol)
   Genes: 1116080.3.8_17_19.peg

5. FMN Adenylyltransferase (FMNAT), EC 2.7.7.2
   ATP + FMN + proton → Flavin adenine dinucleotide oxidized + Diphosphate  (cytosol)
   Genes: 1116080.3.8_17_19.peg

6. FMN reductase (FMNRx), EC 1.5.1.29
   FMN + proton + Nicotinamide adenine dinucleotide - reduced → Reduced FMN + Nicotinamide adenine dinucleotide  (cytosol)
   Genes: ECP03052606_RS05230

7. diaminohydroxyphosphoribosylaminopryrimidine deaminase (25drapp) (DHPPDA2), EC 3.5.4.26
   2,5-Diamino-6-(ribosylamino)-4-(3H)-pyrimidinone 5-phosphate + Water + proton → 5-Amino-6-(5-phosphoribosylamino)uracil + Ammonium  (cytosol)
   Genes: 1116080.3.467_2_5.peg

8. 5-amino-6-(5-phosphoribosylamino)uracil reductase (APRAUR), EC 1.1.1.193
   5-Amino-6-(5-phosphoribosylamino)uracil + proton + Nicotinamide adenine dinucleotide phosphate - reduced → 5-Amino-6-(5-phosphoribitylamino)uracil + Nicotinamide adenine dinucleotide phosphate  (cytosol)
   Genes: 1116080.3.467_2_5.peg

9. pyrimidine phosphatase (PMDPHT), EC 3.1.3.-
   5-Amino-6-(5-phosphoribitylamino)uracil + Water → 4-(1-D-Ribitylamino)-5-aminouracil + hydrogenphosphate  (cytosol)

10. Ferroxidase (FERO), EC 1.16.3.1
   4 Fe2+ + 4 proton + O2 → 4 Fe3+ + 2 Water  (cytosol)
   Genes: ECP03052606_RS04535

11. GTP cyclohydrolase II (GTPCII), EC 3.5.4.25
   GTP + 3 Water → 2,5-Diamino-6-hydroxy-4-(5-phosphoribosylamino)-pyrimidine + Formate + 2 proton + Diphosphate  (cytosol)
   Genes: 1116080.3.1403.peg

12. diaminohydroxyphosphoribosylaminopyrimidine deaminase (DHPPDA), EC 3.5.4.26
   2,5-Diamino-6-hydroxy-4-(5-phosphoribosylamino)-pyrimidine + Water + proton → 5-Amino-6-(5-phosphoribosylamino)uracil + Ammonium  (cytosol)
   Genes: ECP03052606_RS02365 and ECP03052606_RS02365

13. GTP diphosphokinase (GTPDPK), EC 2.7.6.5
   ATP + GTP → AMP + Guanosine 3-diphosphate 5-triphosphate + proton  (cytosol)
   Genes: ECP03052606_RS14905 or ECP03052606_RS19380

14. 5-Nucleotidase (dTMP) (NTD5_a), EC 3.1.3.35, 3.1.3.5, 3.1.3.89
   Water + NMN → hydrogenphosphate + N-Ribosylnicotinamide  (cytosol)
   Genes: ECP03052606_RS02700 or ECP03052606_RS21640

Genes: 1116080.3.467_2_5.peg, 1116080.3.3179_6.peg, ECP03052606_RS02365, ECP03052606_RS04535, 1116080.3.8_17_19.peg, ECP03052606_RS05230, 1116080.3.1403.peg, ECP03052606_RS14905, ECP03052606_RS19380, ECP03052606_RS02700, ECP03052606_RS21640, 1116080.3.468_8.peg, 1116080.3.1717_10.peg